Cysteine Metabolism in Acetoanaerobium sticklandii DSM 519
Subsystem of EMBL GEMs Acetoanaerobium sticklandii DSM 519, a genome-scale metabolic model of Acetoanaerobium sticklandii DSM 519. It holds 11 reactions and 11 genes.
The model file names no subsystems; reactions are grouped by the subsystem or pathway that their identifiers have in BiGG, VMH, KEGG or MetaCyc, so a group may be only a fragment of its pathway.

reaction | equation | compartment | EC | gene rule | PMID
Alanyl aminopeptidase (cys-gly) | Cys-Gly + H2O → L-Cysteine + Glycine | cytosol | 3.4.13.18 | WP_013360392.1 or WP_013361707.1 or WP_013362124.1 | -
Cysteine synthase  Thiosulfate | O-Acetyl-L-serine + Reduced thioredoxin + Thiosulfate ⇌ Acetate + L-Cysteine + H+ + Sulfite + Oxidized thioredoxin | cytosol | 2.5.1.47, 2.5.1.49, 4.2.99.8 | WP_013362452.1 | -
Cysteine Desulfhydrase | L-Cysteine + H2O → Hydrogen sulfide + Ammonium + Pyruvate | cytosol | 4.4.1.8 | WP_013362190.1 or WP_013362251.1 | -
Cysteine synthase | O-Acetyl-L-serine + Hydrogen sulfide → Acetate + L-Cysteine + H+ | cytosol | 2.5.1.65 | WP_013361505.1 or WP_013362452.1 | -
Cysteine desulfurase | L-Cysteine → L-Alanine + Sulfur | cytosol | - | WP_013361707.1 | -
Cysteine synthase | O-Acetyl-L-serine + Hydrogen sulfide → Acetate + L-Cysteine | cytosol | 2.5.1.47, 2.5.1.65 | WP_013362452.1 | -
3',5'-bisphosphate nucleotidase | H2O + Adenosine 3',5'-bisphosphate → AMP + Phosphate | cytosol | 3.1.3.7 | - | -
Sulfate adenyltransferase | ATP + GTP + H2O + Sulfate → Adenosine 5'-phosphosulfate + GDP + Phosphate + Diphosphate | cytosol | 2.7.7.4 | WP_013362418.1 | -
Adenylyl-sulfate kinase | Adenosine 5'-phosphosulfate + ATP → ADP + H+ + 3'-Phosphoadenylyl sulfate | cytosol | 2.7.1.25 | WP_013362753.1 | -
Serine O-acetyltransferase | Acetyl-CoA + L-Serine ⇌ O-Acetyl-L-serine + Coenzyme A | cytosol | 2.3.1.30 | WP_013362451.1 | -
O-acetyl-L-serine sulfhydrylase | O-Acetyl-L-serine + Thiosulfate → Acetate + S-Sulfo-L-cysteine | cytosol | 2.5.1.47 | WP_013361951.1 or WP_013362452.1 | -

Genes: WP_013362753.1, WP_013362452.1, WP_013360392.1, WP_013361707.1, WP_013362124.1, WP_013362190.1, WP_013362251.1, WP_013361505.1, WP_013362418.1, WP_013362451.1, WP_013361951.1